Cardiolipin Biosynthesis CL(13:0/13:0/i-15:0/18:2(9Z,11Z)) (SMP0665879)

Organism: Rattus norvegicus
Category: Metabolite Pathway / Metabolic
Propagated by homology from SMP0225378

Description
Cardiolipin (CL) is an important component of the inner mitochondrial membrane where it constitutes about 20% of the total lipid composition. It is essential for the optimal function of numerous enzymes that are involved in mitochondrial energy metabolism (Wikipedia). Cardiolipin biosynthesis occurs mainly in the mitochondria, but there also exists an alternative synthesis route for CDP-diacylglycerol that takes place in the endoplasmic reticulum. This second route may supplement this pathway. All membrane-localized enzymes are coloured dark green in the image. First, dihydroxyacetone phosphate (or glycerone phosphate) from glycolysis is used by the cytosolic enzyme glycerol-3-phosphate dehydrogenase [NAD(+)] to synthesize sn-glycerol 3-phosphate. Second, the mitochondrial outer membrane enzyme glycerol-3-phosphate acyltransferase esterifies an acyl-group to the sn-1 position of sn-glycerol 3-phosphate to form 1-acyl-sn-glycerol 3-phosphate (lysophosphatidic acid or LPA). Third, the enzyme 1-acyl-sn-glycerol-3-phosphate acyltransferase converts LPA into phosphatidic acid (PA or 1,2-diacyl-sn-glycerol 3-phosphate) by esterifying an acyl-group to the sn-2 position of the glycerol backbone. PA is then transferred to the inner mitochondrial membrane to continue cardiolipin synthesis. Fourth, magnesium-dependent phosphatidate cytidylyltransferase catalyzes the conversion of PA into CDP-diacylglycerol. Fifth, CDP-diacylglycerol--glycerol-3-phosphate 3-phosphatidyltransferase synthesizes phosphatidylglycerophosphate (PGP). Sixth, phosphatidylglycerophosphatase and protein-tyrosine phosphatase dephosphorylates PGP to form phosphatidylglycerol (PG). Last, cardiolipin synthase catalyzes the synthesis of cardiolipin by transferring a phosphatidyl group from a second CDP-diacylglycerol to PG. It requires a divalent metal cation cofactor.

References
PMID 15057822, PMID 22673903, PMID 15489334, PMID 15632090